A KEGG organism pathway
Organism: Leclercia sp. LSNIH3 (Prokaryotes > Bacteria > Enterobacteria > Leclercia)
Projected from a reference pathway through KEGG orthologs, so not all of it need apply to this organism.

[Reaction sequence 1 (genes listed for only part of it)]
1) L-Glutamate => 4-Aminobutanoate. Reaction R00261. No gene is listed for this step.
2) 4-Aminobutanoate <=> Succinate semialdehyde. 4-Aminobutanoate + 2-Oxoglutarate <=> Succinate semialdehyde + L-Glutamate (R01648, EC 2.6.1.19). Catalysed by 4-aminobutyrate aminotransferase / (S)-3-amino-2-methylpropionate transaminase / 5-aminovalerate transaminase: C3F35_09150.
3) Succinate semialdehyde => Succinate. Succinate semialdehyde + NAD+ + H2O <=> Succinate + NADH + H+ (R00713, EC 1.2.1.16, 1.2.1.24). Catalysed by succinate-semialdehyde dehydrogenase / glutarate-semialdehyde dehydrogenase: C3F35_08890, C3F35_09145, gabD (C3F35_14330), C3F35_26265; succinate-semialdehyde dehydrogenase: C3F35_00635. Alternatively: Succinate semialdehyde + NADP+ + H2O <=> Succinate + NADPH + H+ (R00714, EC 1.2.1.16, 1.2.1.79). Catalysed by succinate-semialdehyde dehydrogenase / glutarate-semialdehyde dehydrogenase: C3F35_08890, C3F35_09145, gabD, C3F35_26265; succinate-semialdehyde dehydrogenase: C3F35_00635.

[Further reactions]
* Acetyl-CoA <=> Acetoacetyl-CoA. 2 Acetyl-CoA <=> CoA + Acetoacetyl-CoA (R00238, EC 2.3.1.9). Catalysed by acetyl-CoA C-acetyltransferase: C3F35_16060.
* Succinate <=> Fumarate. Quinone + Succinate <=> Hydroquinone + Fumarate (R02164, EC 1.3.5.1). Catalysed by succinate dehydrogenase flavoprotein subunit: C3F35_05105; succinate dehydrogenase iron-sulfur subunit: sdhB (C3F35_05100); succinate dehydrogenase cytochrome b subunit: sdhC (C3F35_05115); succinate dehydrogenase membrane anchor subunit: sdhD (C3F35_05110); succinate dehydrogenase flavoprotein subunit: C3F35_09825; succinate dehydrogenase iron-sulfur subunit: C3F35_09830; succinate dehydrogenase subunit C: C3F35_09835; succinate dehydrogenase subunit D: C3F35_09840.
* Pyruvate => Acetyl-CoA. Acetyl-CoA + Formate <=> CoA + Pyruvate (R00212, EC 2.3.1.54). Catalysed by formate C-acetyltransferase: pflB (C3F35_03950), pflB (C3F35_14900).
* Pyruvate => (S)-2-Acetolactate. (S)-2-Acetolactate + CO2 <=> 2 Pyruvate (R00226, EC 2.2.1.6). Catalysed by acetolactate synthase I/II/III large subunit: C3F35_08090, ilvB (C3F35_11440), C3F35_12560; acetolactate synthase I/III small subunit: C3F35_08085, C3F35_11435; acetolactate synthase II small subunit: C3F35_12565.
* (R)-Acetoin <=> (R,R)-Butane-2,3-diol. (R,R)-Butane-2,3-diol + NAD+ <=> (R)-Acetoin + NADH + H+ (R02946, EC 1.1.1.4). Catalysed by meso-butanediol dehydrogenase / (S,S)-butanediol dehydrogenase / diacetyl reductase: C3F35_26280.
* Diacetyl => (R)-Acetoin. (R)-Acetoin + NAD+ <=> Diacetyl + NADH + H+ (R02855, EC 1.1.1.303). Catalysed by meso-butanediol dehydrogenase / (S,S)-butanediol dehydrogenase / diacetyl reductase: C3F35_26280.
* Diacetyl => (S)-Acetoin. Diacetyl + NADH + H+ <=> (S)-Acetoin + NAD+ (R09078, EC 1.1.1.304). Catalysed by meso-butanediol dehydrogenase / (S,S)-butanediol dehydrogenase / diacetyl reductase: C3F35_26280.
* (S)-Acetoin <=> (S,S)-Butane-2,3-diol. (S,S)-Butane-2,3-diol + NAD+ <=> (S)-Acetoin + NADH + H+ (R03707, EC 1.1.1.76). Catalysed by meso-butanediol dehydrogenase / (S,S)-butanediol dehydrogenase / diacetyl reductase: C3F35_26280.
* Pyruvate => Acetyl-CoA. 2 Reduced ferredoxin + Acetyl-CoA + CO2 + 2 H+ <=> 2 Oxidized ferredoxin + Pyruvate + CoA (R01196, EC 1.2.7.1). Catalysed by pyruvate-ferredoxin/flavodoxin oxidoreductase: nifJ (C3F35_22245).
* Butanal => Butanoyl-CoA. Butanal + CoA + NAD+ <=> Butanoyl-CoA + NADH + H+ (R01172, EC 1.2.1.10). Catalysed by acetaldehyde dehydrogenase / alcohol dehydrogenase: C3F35_21630.
* Crotonoyl-CoA <=> (S)-3-Hydroxybutanoyl-CoA. (S)-3-Hydroxybutanoyl-CoA <=> Crotonoyl-CoA + H2O (R03026, EC 4.2.1.17). Catalysed by enoyl-CoA hydratase: C3F35_22330; 3-hydroxyacyl-CoA dehydrogenase / enoyl-CoA hydratase / 3-hydroxybutyryl-CoA epimerase: fadJ (C3F35_18745); 3-hydroxyacyl-CoA dehydrogenase / enoyl-CoA hydratase / 3-hydroxybutyryl-CoA epimerase / enoyl-CoA isomerase: fadB (C3F35_12915).
* (S)-3-Hydroxybutanoyl-CoA <=> Acetoacetyl-CoA. (S)-3-Hydroxybutanoyl-CoA + NAD+ <=> Acetoacetyl-CoA + NADH + H+ (R01975, EC 1.1.1.35). Catalysed by 3-hydroxyacyl-CoA dehydrogenase / enoyl-CoA hydratase / 3-hydroxybutyryl-CoA epimerase: fadJ; 3-hydroxyacyl-CoA dehydrogenase / enoyl-CoA hydratase / 3-hydroxybutyryl-CoA epimerase / enoyl-CoA isomerase: fadB.
* (S)-3-Hydroxybutanoyl-CoA <=> Acetoacetyl-CoA. (S)-3-Hydroxybutanoyl-CoA + NADP+ <=> Acetoacetyl-CoA + NADPH + H+ (R01976, EC 1.1.1.157). Catalysed by 3-hydroxybutyryl-CoA dehydrogenase: paaC (C3F35_22340).
* (S)-3-Hydroxybutanoyl-CoA <=> (R)-3-Hydroxybutanoyl-CoA (R03276, EC 5.1.2.3). Catalysed by 3-hydroxyacyl-CoA dehydrogenase / enoyl-CoA hydratase / 3-hydroxybutyryl-CoA epimerase: fadJ; 3-hydroxyacyl-CoA dehydrogenase / enoyl-CoA hydratase / 3-hydroxybutyryl-CoA epimerase / enoyl-CoA isomerase: fadB.
* (R)-3-Hydroxybutanoyl-CoA <=> Acetoacetyl-CoA. (R)-3-Hydroxybutanoyl-CoA + NADP+ <=> Acetoacetyl-CoA + NADPH + H+ (R01977, EC 1.1.1.36). Catalysed by acetoacetyl-CoA reductase: C3F35_03305.
* meso-2,3-Butanediol <=> (R)-Acetoin. meso-2,3-Butanediol + NAD+ <=> (R)-Acetoin + NADH + H+ (R10505, EC 1.1.1.-). Catalysed by meso-butanediol dehydrogenase / (S,S)-butanediol dehydrogenase / diacetyl reductase: C3F35_26280.

[Compounds on the reference map, across all species]
Pyruvate; Acetyl-CoA; L-Glutamate; 2-Oxoglutarate; Succinate; Succinyl-CoA; Fumarate; Methanol; Butanoyl-CoA; Acetoacetate; Acetone; Succinate semialdehyde; Butanoic acid; Acetoacetyl-CoA; 4-Aminobutanoate; (S)-3-Hydroxy-3-methylglutaryl-CoA; (R)-Malate; Diacetyl; (R)-Acetoin; Crotonoyl-CoA; 4-Hydroxybutanoic acid; (R)-3-Hydroxybutanoate; (S)-3-Hydroxybutanoyl-CoA; Maleic acid; Butanal; (S)-Acetoin; Propan-2-ol; Vinylacetyl-CoA; Glutaconyl-1-CoA; Butanoylphosphate; 2-Hydroxyglutarate; (R,R)-Butane-2,3-diol; (S,S)-Butane-2,3-diol; 2-Hydroxyglutaryl-CoA; (R)-3-Hydroxybutanoyl-CoA; (R)-3-((R)-3-Hydroxybutanoyloxy)butanoate; (S)-2-Acetolactate; 1-Butanol; Poly-beta-hydroxybutyrate; 3-Butynoate; 3-Butyn-1-al; 3-Butyn-1-ol; 4-Hydroxybutyryl-CoA; Methyl acetate; meso-2,3-Butanediol; Propane; Butane

Name of this pathway: Butanoate metabolism - Leclercia sp. LSNIH3
KEGG pathway leh00650
Class: Metabolism > Carbohydrate metabolism

[Related pathways]
* Glycolysis / Gluconeogenesis; Citrate cycle (TCA cycle); Alanine, aspartate and glutamate metabolism; Arginine and proline metabolism; Pyruvate metabolism; Vitamin B6 metabolism
